KBase model GCF_001606025.1: Pentose and glucuronate interconversions
Organism: Psychrobacter alimentarius
3 reactions and 4 genes.
The model file names no subsystems; reactions are grouped by the subsystem or pathway that their identifiers have in BiGG, VMH, KEGG or MetaCyc, so a group may be only a fragment of its pathway.

reaction | equation | compartment | EC | gene rule | PMID
UTP:alpha-D-glucose-1-phosphate uridylyltransferase | UTP + Glucose-1-phosphate <=> PPi + UDP-glucose | cytosol | 2.7.7.9 | A3K91_RS00710 | -
D-Xylonate hydro-lyase | D-Xylonate => H2O + 2-Dehydro-3-deoxy-D-xylonate | cytosol | 4.2.1.82 | A3K91_RS10020 | -
2,5-dioxopentanoate:NADP+ 5-oxidoreductase | H2O + NADP + 2,5-Dioxopentanoate => NADPH + 2-Oxoglutarate + 2 H+ | cytosol | 1.2.1.26, 1.2.1.3 | A3K91_RS09975 and A3K91_RS10015 | -